One subsystem of Path2Models BMID000000142191, a genome-scale metabolic model of Neisseria gonorrhoeae TCDC-NG08107: 9 reactions and 7 genes.
The model assigns no subsystems; reactions are grouped by the KEGG pathway of their KEGG reaction, so a group may be only a fragment of its pathway. Arrows are two-way because the pipeline did not curate directions.

1. glycine oxidase, EC 1.4.3.19
   2-iminoacetate <-> glycine  (intracellular)
   Genes: NGTW08_1790

2. L-cysteine:[ThiI] sulfurtransferase, EC 2.8.1.7
   L-cysteine zwitterion + [Enzyme]-cysteine <-> L-alanine zwitterion + [Enzyme]-S-sulfanylcysteine  (intracellular)
   Genes: NGTW08_0992

3. ATP:4-amino-2-methyl-5-phosphomethylpyrimidine phosphotransferase, EC 2.7.4.7
   2-Methyl-4-amino-5-hydroxymethylpyrimidine diphosphate + ADP <-> ATP + 4-amino-2-methyl-5-phosphonatomethylpyrimidine(2-)  (intracellular)
   Genes: NGTW08_1602

4. ATP:4-amino-5-hydroxymethyl-2-methylpyrimidine 5-phosphotransferase, EC 2.7.1.49
   H(+) + ADP + 4-amino-2-methyl-5-phosphonatomethylpyrimidine(2-) <-> ATP + 4-amino-5-hydroxymethyl-2-methylpyrimidine  (intracellular)
   Genes: NGTW08_1602

5. R03472
   4-amino-5-hydroxymethyl-2-methylpyrimidine <-> 5-amino-1-(5-phosphonato-D-ribosyl)imidazol-3-ium  (intracellular)
   Genes: NGTW08_1756

6. 2-methyl-4-amino-5-hydroxymethylpyrimidine-diphosphate:4-methyl-5-(2-phosphoethyl)-thiazole 2-methyl-4-aminopyridine-5-methenyltransferase, EC 2.5.1.3
   H(+) + 2-Methyl-4-amino-5-hydroxymethylpyrimidine diphosphate + 4-methyl-5-(2-phosphonatooxyethyl)thiazole(2-) <-> diphosphate(3-) + thiamine(1+) monophosphate(2-)  (intracellular)
   Genes: NGTW08_1791

7. ATP:thiamin-phosphate phosphotransferase, EC 2.7.4.16
   ATP + thiamine(1+) monophosphate(2-) <-> ADP + Thiamine diphosphate  (intracellular)
   Genes: NGTW08_1478

8. Thiamin diphosphate phosphohydrolase, EC 3.6.1.15
   H2O + Thiamine diphosphate <-> H(+) + thiamine(1+) monophosphate(2-) + phosphate  (intracellular)
   Genes: NGTW08_1478

9. 1-Deoxy-D-xylulose-5-phosphate pyruvate-lyase (carboxylating), EC 2.2.1.7
   H(+) + pyruvate + D-glyceraldehyde 3-phosphate <-> CO(2) + 1-deoxy-D-xylulose 5-phosphate(2-)  (intracellular)
   Genes: NGTW08_0020

Genes: NGTW08_1478, NGTW08_1790, NGTW08_0992, NGTW08_1756, NGTW08_1602, NGTW08_1791, NGTW08_0020

Subsystem: Thiamine metabolism